Cardiolipin Biosynthesis CL(10:0/10:0/i-12:0/22:0) (SMP0175676, PW177368)

Organism: Homo sapiens
Category: Metabolic

Summary
Cardiolipin (CL) is an important component of the inner mitochondrial membrane where it constitutes about 20% of the total lipid composition. It is essential for the optimal function of numerous enzymes that are involved in mitochondrial energy metabolism (Wikipedia). Cardiolipin biosynthesis occurs mainly in the mitochondria, but there also exists an alternative synthesis route for CDP-diacylglycerol that takes place in the endoplasmic reticulum. This second route may supplement this pathway. All membrane-localized enzymes are coloured dark green in the image. First, dihydroxyacetone phosphate (or glycerone phosphate) from glycolysis is used by the cytosolic enzyme glycerol-3-phosphate dehydrogenase [NAD(+)] to synthesize sn-glycerol 3-phosphate. Second, the mitochondrial outer membrane enzyme glycerol-3-phosphate acyltransferase esterifies an acyl-group to the sn-1 position of sn-glycerol 3-phosphate to form 1-acyl-sn-glycerol 3-phosphate (lysophosphatidic acid or LPA). Third, the enzyme 1-acyl-sn-glycerol-3-phosphate acyltransferase converts LPA into phosphatidic acid (PA or 1,2-diacyl-sn-glycerol 3-phosphate) by esterifying an acyl-group to the sn-2 position of the glycerol backbone. PA is then transferred to the inner mitochondrial membrane to continue cardiolipin synthesis. Fourth, magnesium-dependent phosphatidate cytidylyltransferase catalyzes the conversion of PA into CDP-diacylglycerol. Fifth, CDP-diacylglycerol--glycerol-3-phosphate 3-phosphatidyltransferase synthesizes phosphatidylglycerophosphate (PGP). Sixth, phosphatidylglycerophosphatase and protein-tyrosine phosphatase dephosphorylates PGP to form phosphatidylglycerol (PG). Last, cardiolipin synthase catalyzes the synthesis of cardiolipin by transferring a phosphatidyl group from a second CDP-diacylglycerol to PG. It requires a divalent metal cation cofactor.

Reactions among these elements
1. Dihydroxyacetone phosphate + NADH => Glycerol 3-phosphate + NAD; catalysed by Glycerol-3-phosphate dehydrogenase [NAD(+)], cytoplasmic (GPD1)
2. Decanoyl-CoA + Glycerol 3-phosphate => Coenzyme A + LysoPA(10:0/0:0); catalysed by Glycerol-3-phosphate acyltransferase (GPAM), glycerol-3-phosphate acyltransferase
3. LysoPA(10:0/0:0) + Decanoyl-CoA => Coenzyme A + PA(10:0/10:0); catalysed by 1-Acyl-sn-glycerol-3-phosphate acyltransferase epsilon

Proteins
Glycerol-3-phosphate dehydrogenase [NAD(+)], cytoplasmic (GPD1, P21695); 1-Acyl-sn-glycerol-3-phosphate acyltransferase epsilon (AGPAT5, Q9NUQ2); Phosphatidate cytidylyltransferase 2 (CDS2, O95674); CDP-diacylglycerol--glycerol-3-phosphate 3-phosphatidyltransferase, mitochondrial (PGS1, Q32NB8); Phosphatidylglycerophosphatase and protein-tyrosine phosphatase 1 (PTPMT1, Q8WUK0); Cardiolipin synthase (CRLS1, Q9UJA2); Glycerol-3-phosphate acyltransferase

Genes in the diagram
GPAM

Metabolites
CDP-DG(10:0/10:0); Coenzyme A; Cytidine monophosphate; Cytidine triphosphate; Decanoyl-CoA; Dihydroxyacetone phosphate; Glycerol 3-phosphate; Hydrogen Ion; LysoPA(10:0/0:0); NAD; NADH; PA(10:0/10:0); PG(16:0/16:0); PGP(10:0/10:0); Phosphate; Pyrophosphate; Water

References
PMID 16678169, PMID 21173190, PMID 22409430, PMID 16460752, PMID 24549054, PMID 7772607, PMID 14702039, PMID 17974005